A KEGG organism pathway
Organism: Sinomonas cyclohexanicum (Prokaryotes > Bacteria > Actinomycetota > Sinomonas) (part 8 of 8)
The steps and any description are KEGG's general ones. This genome's genes are matched to them by orthology.

## Further reactions
  Dolichyl phosphate D-mannose <=> GDP-mannose + Dolichyl phosphate. GDP-mannose + Dolichyl phosphate <=> GDP + Dolichyl phosphate D-mannose (R01009, EC 2.4.1.83). Catalysed by dolichol-phosphate mannosyltransferase: SCMU_20820.
  D-Ribose <=> D-Ribose 5-phosphate. ATP + D-Ribose <=> ADP + D-Ribose 5-phosphate (R01051, EC 2.7.1.15). Catalysed by ribokinase: rbsK (SCMU_39180).
  O-Acetyl-L-homoserine <=> L-Homocysteine. O-Acetyl-L-homoserine + Hydrogen sulfide <=> L-Homocysteine + Acetate (R01287, EC 2.5.1.49). Catalysed by O-acetylhomoserine (thiol)-lyase: metY, SCMU_15000.
  5-Methylcytosine <=> Thymine. 5-Methylcytosine + H2O <=> Thymine + Ammonia (R01411, EC 3.5.4.1). Catalysed by cytosine/creatinine deaminase: SCMU_08920.
  D-Xylose <=> D-Xylulose (R01432, EC 5.3.1.5). Catalysed by xylose isomerase: xylA.
  D-Xylose <=> Xylitol. Xylitol + Oxygen <=> D-Xylose + Hydrogen peroxide (R07152, EC 1.1.3.41). Catalysed by alditol oxidase: SCMU_05010.
  Deoxycytidine <=> dCMP. dCMP + H2O <=> Deoxycytidine + Orthophosphate (R01664, EC 3.1.3.5). Catalysed by 5'-nucleotidase: SCMU_04530.
  O-Acetyl-L-homoserine <=> L-Homoserine. Acetyl-CoA + L-Homoserine <=> CoA + O-Acetyl-L-homoserine (R01776, EC 2.3.1.31). Catalysed by homoserine O-acetyltransferase/O-succinyltransferase: metX.
  Quinate <=> 3-Dehydroquinate. Quinate + NAD+ <=> 3-Dehydroquinate + NADH + H+ (R01872, EC 1.1.1.24). Catalysed by quinate/shikimate dehydrogenase (NAD+): aroE_2, aroE_3.
  O-Acetyl-L-homoserine <=> L-Homocysteine. O-Acetyl-L-homoserine + Thiosulfate + Thioredoxin + H+ <=> L-Homocysteine + Sulfite + Thioredoxin disulfide + Acetate (R02026). Catalysed by cystathionine gamma-synthase: SCMU_07770, metB; O-acetylhomoserine (thiol)-lyase: metY, SCMU_15000.
  Imidazole-4-acetaldehyde <=> Imidazole-4-acetate. Imidazole-4-acetaldehyde + NAD+ + H2O <=> Imidazole-4-acetate + NADH + H+ (R04065, EC 1.2.1.3). Catalysed by aldehyde dehydrogenase (NAD+): SCMU_01780, SCMU_38980.
  D-Mannitol 1-phosphate <=> D-Fructose 6-phosphate. D-Mannitol 1-phosphate + NAD+ <=> D-Fructose 6-phosphate + NADH + H+ (R00758, EC 1.1.1.17). Catalysed by mannitol-1-phosphate 5-dehydrogenase: mtlD (SCMU_31950).
  Nicotinamide-beta-riboside <=> Nicotinamide. Nicotinamide-beta-riboside + Orthophosphate <=> Nicotinamide + alpha-D-Ribose 1-phosphate (R02294, EC 2.4.2.1). Catalysed by purine-nucleoside phosphorylase: SCMU_13340.
  Nicotinamide-beta-riboside <=> Nicotinamide D-ribonucleotide. Nicotinamide D-ribonucleotide + H2O <=> Nicotinamide-beta-riboside + Orthophosphate (R02323, EC 3.1.3.5). Catalysed by 5'-nucleotidase: SCMU_04530.
  Nicotinamide D-ribonucleotide <=> NAD+. NAD+ + H2O <=> AMP + Nicotinamide D-ribonucleotide (R00103, EC 3.6.1.22). Catalysed by NAD+ diphosphatase: SCMU_26750.
  Nicotinamide D-ribonucleotide <=> NAD+. ATP + Nicotinamide D-ribonucleotide <=> Diphosphate + NAD+ (R00137, EC 2.7.7.18). Catalysed by nicotinate-nucleotide adenylyltransferase: nadD.
  Nicotinamide D-ribonucleotide <=> Nicotinate D-ribonucleotide. Nicotinamide D-ribonucleotide + H2O <=> Nicotinate D-ribonucleotide + Ammonia (R02322, EC 3.5.1.42). Catalysed by nicotinamide-nucleotide amidase: SCMU_16090.
  L-Rhamnose <=> L-Rhamnulose (R02437, EC 5.3.1.14). Catalysed by L-rhamnose isomerase / sugar isomerase: rhaI (SCMU_32690).
  L-Rhamnulose <=> L-Rhamnulose 1-phosphate. ATP + L-Rhamnulose <=> ADP + L-Rhamnulose 1-phosphate (R03014, EC 2.7.1.5). Catalysed by rhamnulokinase: SCMU_32670.
  2-Dehydro-3-deoxy-L-rhamnonate <=> 2,4-Diketo-3-deoxy-L-fuconate. 2-Dehydro-3-deoxy-L-rhamnonate + NAD+ <=> 2,4-Diketo-3-deoxy-L-fuconate + NADH + H+ (R11339, EC 1.1.1.401). Catalysed by 2-dehydro-3-deoxy-L-rhamnonate dehydrogenase (NAD+): SCMU_10800.
  Deoxyuridine <=> dUMP. ATP + Deoxyuridine <=> ADP + dUMP (R02099, EC 2.7.1.21). Catalysed by thymidine kinase: tdk.
  Deoxyuridine <=> dUMP. dUMP + H2O <=> Deoxyuridine + Orthophosphate (R02102, EC 3.1.3.5). Catalysed by 5'-nucleotidase: SCMU_04530.
  Deoxyuridine <=> Uracil. Deoxyuridine + Orthophosphate <=> Uracil + 2-Deoxy-D-ribose 1-phosphate (R02484, EC 2.4.2.4, 2.4.2.1). Catalysed by thymidine phosphorylase: SCMU_12140; purine-nucleoside phosphorylase: SCMU_13340.
  Mannitol <=> D-Mannitol 1-phosphate. Protein N(pi)-phospho-L-histidine + Mannitol <=> Protein histidine + D-Mannitol 1-phosphate (R02704, EC 2.7.1.197). Catalysed by mannitol PTS system EIICBA or EIICB component: mtlA (SCMU_31960).
  beta-D-Fructose 6-phosphate <=> alpha-D-Glucose 6-phosphate. alpha-D-Glucose 6-phosphate <=> beta-D-Fructose 6-phosphate (R02740, EC 5.3.1.9). Catalysed by glucose-6-phosphate isomerase: pgi.
  2-Deoxy-D-ribose 5-phosphate <=> D-Glyceraldehyde 3-phosphate. 2-Deoxy-D-ribose 5-phosphate <=> D-Glyceraldehyde 3-phosphate + Acetaldehyde (R01066, EC 4.1.2.4). Catalysed by deoxyribose-phosphate aldolase: deoC (SCMU_13280).
  2-Deoxy-D-ribose 5-phosphate <=> Deoxyribose. 2-Deoxy-D-ribose 5-phosphate + ADP <=> Deoxyribose + ATP (R02750, EC 2.7.1.15). Catalysed by ribokinase: rbsK.
  3-Oxoacyl-[acyl-carrier protein] <=> (3R)-3-Hydroxyacyl-[acyl-carrier protein]. (3R)-3-Hydroxyacyl-[acyl-carrier protein] + NADP+ <=> 3-Oxoacyl-[acyl-carrier protein] + NADPH + H+ (R02767, EC 1.1.1.100). Catalysed by 3-oxoacyl-[acyl-carrier protein] reductase: SCMU_00740, fabG-2, SCMU_11070, SCMU_20130, fabG.
  UDP-N-acetylmuramoyl-L-alanine <=> UDP-N-acetylmuramoyl-L-alanyl-D-glutamate. ATP + UDP-N-acetylmuramoyl-L-alanine + D-Glutamate <=> ADP + Orthophosphate + UDP-N-acetylmuramoyl-L-alanyl-D-glutamate (R02783, EC 6.3.2.9). Catalysed by UDP-N-acetylmuramoylalanine--D-glutamate ligase: murD (SCMU_17790).
  UDP-N-acetylmuramoyl-L-alanyl-gamma-D-glutamyl-L-lysine <=> UDPMurNAc(oyl-L-Ala-D-gamma-Glu-L-Lys-D-Ala-D-Ala). ATP + UDP-N-acetylmuramoyl-L-alanyl-gamma-D-glutamyl-L-lysine + D-Alanyl-D-alanine <=> ADP + Orthophosphate + UDPMurNAc(oyl-L-Ala-D-gamma-Glu-L-Lys-D-Ala-D-Ala) (R04573, EC 6.3.2.10). Catalysed by UDP-N-acetylmuramoyl-tripeptide--D-alanyl-D-alanine ligase: murF.
  UDPMurNAc(oyl-L-Ala-D-gamma-Glu-L-Lys-D-Ala-D-Ala) <=> MurAc(oyl-L-Ala-D-gamma-Glu-L-Lys-D-Ala-D-Ala)-diphospho-undecaprenol. UDPMurNAc(oyl-L-Ala-D-gamma-Glu-L-Lys-D-Ala-D-Ala) + di-trans,poly-cis-Undecaprenyl phosphate <=> UMP + MurAc(oyl-L-Ala-D-gamma-Glu-L-Lys-D-Ala-D-Ala)-diphospho-undecaprenol (R05629, EC 2.7.8.13). Catalysed by phospho-N-acetylmuramoyl-pentapeptide-transferase: mraY.
  MurAc(oyl-L-Ala-D-gamma-Glu-L-Lys-D-Ala-D-Ala)-diphospho-undecaprenol <=> Undecaprenyl-diphospho-N-acetylmuramoyl-(N-acetylglucosamine)-L-alanyl-gamma-D-glutamyl-L-lysyl-D-alanyl-D-alanine. MurAc(oyl-L-Ala-D-gamma-Glu-L-Lys-D-Ala-D-Ala)-diphospho-undecaprenol + UDP-N-acetyl-alpha-D-glucosamine <=> Undecaprenyl-diphospho-N-acetylmuramoyl-(N-acetylglucosamine)-L-alanyl-gamma-D-glutamyl-L-lysyl-D-alanyl-D-alanine + UDP (R05662, EC 2.4.1.227). Catalysed by UDP-N-acetylglucosamine--N-acetylmuramyl-(pentapeptide) pyrophosphoryl-undecaprenol N-acetylglucosamine transferase: murG.
  Undecaprenyl-diphospho-N-acetylmuramoyl-(N-acetylglucosamine)-L-alanyl-gamma-D-glutamyl-L-lysyl-D-alanyl-D-alanine <=> Undecaprenyl-diphospho-N-acetylmuramoyl-(N-acetylglucosamine)-L-alanyl-gamma-D-glutamyl-L-lysyl-(L-alanyl)-D-alanyl-D-alanine. L-Alanyl-tRNA + Undecaprenyl-diphospho-N-acetylmuramoyl-(N-acetylglucosamine)-L-alanyl-gamma-D-glutamyl-L-lysyl-D-alanyl-D-alanine <=> tRNA(Ala) + Undecaprenyl-diphospho-N-acetylmuramoyl-(N-acetylglucosamine)-L-alanyl-gamma-D-glutamyl-L-lysyl-(L-alanyl)-D-alanyl-D-alanine (R08779, EC 2.3.2.10). Catalysed by serine/alanine adding enzyme: SCMU_08430.
  XTP <=> Xanthosine 5'-phosphate. XTP + H2O <=> Xanthosine 5'-phosphate + Diphosphate (R02720, EC 3.6.1.66). Catalysed by XTP/dITP diphosphohydrolase: SCMU_24880.
  Pantetheine <=> Pantetheine 4'-phosphate. ATP + Pantetheine <=> ADP + Pantetheine 4'-phosphate (R02971, EC 2.7.1.33). Catalysed by type I pantothenate kinase: coaA.
  3-Mercaptolactate <=> Mercaptopyruvate. 3-Mercaptolactate + NAD+ <=> Mercaptopyruvate + NADH + H+ (R03104, EC 1.1.1.27). Catalysed by L-lactate dehydrogenase: ldh.
  UDP-N-acetylmuramoyl-L-alanine <=> UDP-N-acetylmuramate. ATP + UDP-N-acetylmuramate + L-Alanine <=> ADP + Orthophosphate + UDP-N-acetylmuramoyl-L-alanine (R03193, EC 6.3.2.8). Catalysed by UDP-N-acetylmuramate--alanine ligase: murC (SCMU_17820).
  O-Acetyl-L-homoserine <=> L-Cystathionine. O-Acetyl-L-homoserine + L-Cysteine <=> L-Cystathionine + Acetate (R03217, EC 2.5.1.48). Catalysed by cystathionine gamma-synthase: SCMU_07770, metB.
  4-Trimethylammoniobutanal <=> 4-Trimethylammoniobutanoate. 4-Trimethylammoniobutanal + NAD+ + H2O <=> 4-Trimethylammoniobutanoate + NADH + H+ (R03283, EC 1.2.1.3). Catalysed by aldehyde dehydrogenase (NAD+): SCMU_01780, SCMU_38980.
  3-Hydroxyphenylacetate <=> 3,4-Dihydroxyphenylacetate. 3-Hydroxyphenylacetate + Oxygen + NADH + H+ <=> 3,4-Dihydroxyphenylacetate + NAD+ + H2O (R03299, EC 1.14.14.9). Catalysed by anthranilate 3-monooxygenase (FAD) / 4-hydroxyphenylacetate 3-monooxygenase: SCMU_01870.
  3-(2,3-Dihydroxyphenyl)propanoate <=> 2-Hydroxy-6-oxonona-2,4-diene-1,9-dioate. 3-(2,3-Dihydroxyphenyl)propanoate + Oxygen <=> 2-Hydroxy-6-oxonona-2,4-diene-1,9-dioate (R04376, EC 1.13.11.16). Catalysed by 2,3-dihydroxyphenylpropionate 1,2-dioxygenase: mhpB.
  2-Carboxy-2,5-dihydro-5-oxofuran-2-acetate <=> 2-Oxo-2,3-dihydrofuran-5-acetate. 2-Carboxy-2,5-dihydro-5-oxofuran-2-acetate <=> 2-Oxo-2,3-dihydrofuran-5-acetate + CO2 (R03470, EC 4.1.1.44). Catalysed by 4-carboxymuconolactone decarboxylase: pcaC (SCMU_39780); 3-oxoadipate enol-lactonase / 4-carboxymuconolactone decarboxylase: SCMU_39680.
  2',3'-Cyclic AMP <=> 3'-AMP. 2',3'-Cyclic AMP + H2O <=> 3'-AMP (R03537, EC 3.1.4.16). Catalysed by 2',3'-cyclic-nucleotide 2'-phosphodiesterase / 3'-nucleotidase: SCMU_30170.
  3'-AMP <=> Adenosine. 3'-AMP + H2O <=> Adenosine + Orthophosphate (R01562, EC 3.1.3.6). Catalysed by 2',3'-cyclic-nucleotide 2'-phosphodiesterase / 3'-nucleotidase: SCMU_30170.
  2',3'-Cyclic UMP <=> 3'-UMP. 2',3'-Cyclic UMP + H2O <=> 3'-UMP (R03538, EC 3.1.4.16). Catalysed by 2',3'-cyclic-nucleotide 2'-phosphodiesterase / 3'-nucleotidase: SCMU_30170.
  3'-UMP <=> Uridine. 3'-UMP + H2O <=> Uridine + Orthophosphate (R01877, EC 3.1.3.6). Catalysed by 2',3'-cyclic-nucleotide 2'-phosphodiesterase / 3'-nucleotidase: SCMU_30170.
  Carbamate <=> Carbamoyl phosphate. ATP + Carbamate <=> ADP + Carbamoyl phosphate (R01395, EC 6.3.5.5). Catalysed by carbamoyl-phosphate synthase large subunit: carB; carbamoyl-phosphate synthase small subunit: carA.
  D-Allose 6-phosphate <=> D-Allulose 6-phosphate (R09030, EC 5.3.1.6). Catalysed by ribose 5-phosphate isomerase B: SCMU_23240, SCMU_34590, derI1_1, derI1_2, SCMU_40640.
  Aminoacetone <=> Methylglyoxal. Aminoacetone + H2O + Oxygen <=> Methylglyoxal + Ammonia + Hydrogen peroxide (R02529, EC 1.4.3.21). Catalysed by primary-amine oxidase: tynA, SCMU_40720.
  Phylloquinone <=> Phylloquinol. Phylloquinone + NADH + H+ <=> Phylloquinol + NAD+ (R03816, EC 1.6.5.2). Catalysed by NAD(P)H dehydrogenase (quinone): SCMU_35090.
  Glutaminyl-tRNA <=> L-Glutamyl-tRNA(Gln). Glutaminyl-tRNA + L-Glutamate + Orthophosphate + ADP <=> L-Glutamyl-tRNA(Gln) + L-Glutamine + ATP + H2O (R03905, EC 6.3.5.7). Catalysed by aspartyl-tRNA(Asn)/glutamyl-tRNA(Gln) amidotransferase subunit A: gatA (SCMU_14750), SCMU_37590; aspartyl-tRNA(Asn)/glutamyl-tRNA(Gln) amidotransferase subunit B: gatB (SCMU_14760); aspartyl-tRNA(Asn)/glutamyl-tRNA(Gln) amidotransferase subunit C: gatC (SCMU_14740).
  2',3'-Cyclic CMP <=> 3'-CMP. 2',3'-Cyclic CMP + H2O <=> 3'-CMP (R03929, EC 3.1.4.16). Catalysed by 2',3'-cyclic-nucleotide 2'-phosphodiesterase / 3'-nucleotidase: SCMU_30170.
  3'-CMP <=> Cytidine. 3'-CMP + H2O <=> Cytidine + Orthophosphate (R02370, EC 3.1.3.6). Catalysed by 2',3'-cyclic-nucleotide 2'-phosphodiesterase / 3'-nucleotidase: SCMU_30170.
  alpha-D-Galactosyl-(1->4)-beta-D-galactosyl-(1->4)-beta-D-glucosyl-(1<->1)-ceramide <=> Lactosylceramide. alpha-D-Galactosyl-(1->4)-beta-D-galactosyl-(1->4)-beta-D-glucosyl-(1<->1)-ceramide + H2O <=> D-Galactose + Lactosylceramide (R03618, EC 3.2.1.22). Catalysed by alpha-galactosidase: galA.
  2-Methylbut-2-enoyl-CoA <=> (S)-2-Methylbutanoyl-CoA. (S)-2-Methylbutanoyl-CoA + Acceptor <=> 2-Methylbut-2-enoyl-CoA + Reduced acceptor (R03172, EC 1.3.8.5). Catalysed by short-chain 2-methylacyl-CoA dehydrogenase: SCMU_15500.
  2-Hydroxy-2-hydropyrone-4,6-dicarboxylate <=> 2-Pyrone-4,6-dicarboxylate. 2-Hydroxy-2-hydropyrone-4,6-dicarboxylate + NAD+ <=> 2-Pyrone-4,6-dicarboxylate + NADH + H+ (R04278, EC 1.1.1.312). Catalysed by 2-hydroxy-4-carboxymuconate semialdehyde hemiacetal dehydrogenase: pcmB.
  2-Pyrone-4,6-dicarboxylate <=> (1E)-4-Oxobut-1-ene-1,2,4-tricarboxylate. 2-Pyrone-4,6-dicarboxylate + H2O <=> (1E)-4-Oxobut-1-ene-1,2,4-tricarboxylate (R04277, EC 3.1.1.57). Catalysed by 2-pyrone-4,6-dicarboxylate lactonase: pcmC (SCMU_02400).
  2-Hydroxy-2-hydropyrone-4,6-dicarboxylate <=> 2-Pyrone-4,6-dicarboxylate. 2-Hydroxy-2-hydropyrone-4,6-dicarboxylate + NADP+ <=> 2-Pyrone-4,6-dicarboxylate + NADPH + H+ (R04279, EC 1.1.1.312). Catalysed by 2-hydroxy-4-carboxymuconate semialdehyde hemiacetal dehydrogenase: pcmB.
  O-1-Alk-1-enyl-2-acyl-sn-glycero-3-phosphoethanolamine <=> 1-Alkenyl-2-acylglycerol. O-1-Alk-1-enyl-2-acyl-sn-glycero-3-phosphoethanolamine + H2O <=> 1-Alkenyl-2-acylglycerol + Ethanolamine phosphate (R07381, EC 3.1.4.3). Catalysed by phospholipase C: plcC_1, plcC_2, SCMU_36710.
  4-Carboxy-4-hydroxy-2-oxoadipate <=> (1E)-4-Oxobut-1-ene-1,2,4-tricarboxylate. 4-Carboxy-4-hydroxy-2-oxoadipate <=> (1E)-4-Oxobut-1-ene-1,2,4-tricarboxylate + H2O (R04478, EC 4.2.1.83). Catalysed by 4-oxalmesaconate hydratase: pcmD (SCMU_02380).
  GM3 <=> Lactosylceramide. Lactosylceramide + N-Acetylneuraminate <=> GM3 + H2O (R03491, EC 3.2.1.18). Catalysed by sialidase-1: SCMU_05430, SCMU_33940.
  3-(3-Hydroxyphenyl)propanoic acid <=> 3-(2,3-Dihydroxyphenyl)propanoate. 3-(3-Hydroxyphenyl)propanoic acid + Oxygen + NADH + H+ <=> 3-(2,3-Dihydroxyphenyl)propanoate + H2O + NAD+ (R06786, EC 1.14.13.127). Catalysed by 3-(3-hydroxy-phenyl)propionate hydroxylase: mhpA_1, mhpA_2.
  Phenylpropanoate <=> cis-3-(Carboxy-ethyl)-3,5-cyclo-hexadiene-1,2-diol. Phenylpropanoate + Oxygen + NADH + H+ <=> cis-3-(Carboxy-ethyl)-3,5-cyclo-hexadiene-1,2-diol + NAD+ (R06782, EC 1.14.12.19). Catalysed by 3-phenylpropionate/trans-cinnamate dioxygenase ferredoxin reductase component: SCMU_04770, chcAb, SCMU_11910, SCMU_16210, SCMU_26540, SCMU_38960; 3-phenylpropionate/trans-cinnamate dioxygenase ferredoxin component: SCMU_04780.
  5-Hydroxyindoleacetaldehyde <=> 5-Hydroxyindoleacetate. 5-Hydroxyindoleacetaldehyde + NAD+ + H2O <=> 5-Hydroxyindoleacetate + H+ + NADH (R04903, EC 1.2.1.3). Catalysed by aldehyde dehydrogenase (NAD+): SCMU_01780, SCMU_38980.
  L-Selenocysteine <=> L-Selenocystathionine. O-Phosphorylhomoserine + L-Selenocysteine <=> L-Selenocystathionine + Orthophosphate (R04944, EC 2.5.1.48). Catalysed by cystathionine gamma-synthase: SCMU_07770, metB.
  Selenohomocysteine <=> L-Selenomethionine. Selenohomocysteine + 5-Methyltetrahydropteroyltri-L-glutamate <=> L-Selenomethionine + Tetrahydropteroyltri-L-glutamate (R09365, EC 2.1.1.14). Catalysed by 5-methyltetrahydropteroyltriglutamate--homocysteine methyltransferase: SCMU_22550, SCMU_34320.
  L-Selenomethionine <=> Selenomethionyl-tRNA(Met). ATP + L-Selenomethionine + tRNA(Met) <=> AMP + Diphosphate + Selenomethionyl-tRNA(Met) (R04773, EC 6.1.1.10). Catalysed by methionyl-tRNA synthetase: metG (SCMU_24210).
  L-Selenocysteine <=> L-Selenocystathionine. O-Succinyl-L-homoserine + L-Selenocysteine <=> L-Selenocystathionine + Succinate (R04946, EC 2.5.1.48). Catalysed by cystathionine gamma-synthase: SCMU_07770, metB.
  D-Urobilinogen <=> Bilirubin beta-diglucuronide. Bilirubin beta-diglucuronide + 2 H2O + 3 Reduced acceptor <=> D-Urobilinogen + 2 D-Glucuronate + 3 Acceptor (R04979, EC 3.2.1.31). Catalysed by beta-glucuronidase: uidA.
  2',3'-Cyclic GMP <=> Guanosine 3'-phosphate. 2',3'-Cyclic GMP + H2O <=> Guanosine 3'-phosphate (R05135, EC 3.1.4.16). Catalysed by 2',3'-cyclic-nucleotide 2'-phosphodiesterase / 3'-nucleotidase: SCMU_30170.
  Guanosine 3'-phosphate <=> Guanosine. Guanosine 3'-phosphate + H2O <=> Guanosine + Orthophosphate (R02148, EC 3.1.3.6). Catalysed by 2',3'-cyclic-nucleotide 2'-phosphodiesterase / 3'-nucleotidase: SCMU_30170.
  trans-3-Chloroacrylic acid <=> trans-3-Chloroallyl aldehyde. trans-3-Chloroallyl aldehyde + H2O <=> trans-3-Chloroacrylic acid + 2 H+ (R05237, EC 1.2.1.3). Catalysed by aldehyde dehydrogenase (NAD+): SCMU_01780, SCMU_38980.
  trans-3-Chloroallyl aldehyde <=> trans-3-Chloro-2-propene-1-ol. trans-3-Chloro-2-propene-1-ol + NAD+ <=> trans-3-Chloroallyl aldehyde + NADH + H+ (R05233, EC 1.1.1.1). Catalysed by S-(hydroxymethyl)glutathione dehydrogenase / alcohol dehydrogenase: SCMU_01830, SCMU_01840; alcohol dehydrogenase, propanol-preferring: adh_1, SCMU_20550, SCMU_40370.
  cis-3-Chloroacrylic acid <=> cis-3-Chloroallyl aldehyde. cis-3-Chloroallyl aldehyde + H2O <=> cis-3-Chloroacrylic acid + 2 H+ (R05238, EC 1.2.1.3). Catalysed by aldehyde dehydrogenase (NAD+): SCMU_01780, SCMU_38980.
  cis-3-Chloroallyl aldehyde <=> cis-3-Chloro-2-propene-1-ol. cis-3-Chloro-2-propene-1-ol + NAD+ <=> cis-3-Chloroallyl aldehyde + NADH + H+ (R05234, EC 1.1.1.1). Catalysed by S-(hydroxymethyl)glutathione dehydrogenase / alcohol dehydrogenase: SCMU_01830, SCMU_01840; alcohol dehydrogenase, propanol-preferring: adh_1, SCMU_20550, SCMU_40370.
  Chloroacetic acid <=> Chloroacetaldehyde. Chloroacetaldehyde + NAD+ + H2O <=> Chloroacetic acid + NADH + H+ (R05286, EC 1.2.1.3). Catalysed by aldehyde dehydrogenase (NAD+): SCMU_01780, SCMU_38980.
  Adipate semialdehyde <=> Adipate. Adipate semialdehyde + NADP+ + H2O <=> Adipate + NADPH + H+ (R05099, EC 1.2.1.4). Catalysed by NADP-dependent aldehyde dehydrogenase: SCMU_32610.
  2-Chloromaleylacetate <=> 2-Maleylacetate. 2-Chloromaleylacetate + NADH <=> 2-Maleylacetate + NAD+ + Cl- (R05355, EC 1.3.1.32). Catalysed by maleylacetate reductase: SCMU_34850.
  cis-2-Chloro-4-carboxymethylenebut-2-en-1,4-olide <=> 2-Chloromaleylacetate. cis-2-Chloro-4-carboxymethylenebut-2-en-1,4-olide + H2O <=> 2-Chloromaleylacetate (R05511, EC 3.1.1.45). Catalysed by carboxymethylenebutenolidase: SCMU_08220.
  4-Chlorophenol <=> 4-Chlorocatechol. 4-Chlorophenol + Oxygen + NADPH + H+ <=> 4-Chlorocatechol + NADP+ + H2O (R05441, EC 1.14.13.20). Catalysed by 2,4-dichlorophenol 6-monooxygenase: SCMU_34840.
  L-Allothreonine <=> Glycine. L-Allothreonine <=> Glycine + Acetaldehyde (R06171, EC 4.1.2.48). Catalysed by threonine aldolase: SCMU_18840.
  4'-Hydroxyacetophenone <=> 4-Hydroxyphenyl acetate. 4'-Hydroxyacetophenone + NADPH + H+ + Oxygen <=> 4-Hydroxyphenyl acetate + NADP+ + H2O (R06892, EC 1.14.13.84). Catalysed by 4-hydroxyacetophenone monooxygenase: SCMU_01920, SCMU_38690.
  (R)-Lipoate <=> Lipoyl-AMP. ATP + (R)-Lipoate <=> Diphosphate + Lipoyl-AMP (R07770, EC 6.3.1.20). Catalysed by lipoate---protein ligase: SCMU_20200.
  2-Fluorobenzoate <=> 2-Fluorocyclohexadiene-cis,cis-1,2-diol-1-carboxylate. 2-Fluorobenzoate + NADH + H+ + Oxygen <=> 2-Fluorocyclohexadiene-cis,cis-1,2-diol-1-carboxylate + NAD+ (R08100, EC 1.14.12.10). Catalysed by benzoate/toluate 1,2-dioxygenase subunit alpha: SCMU_25410; benzoate/toluate 1,2-dioxygenase subunit beta: SCMU_25420; benzoate/toluate 1,2-dioxygenase reductase component: SCMU_25430.
  3-Fluorobenzoate <=> 5-Fluorocyclohexadiene-cis,cis-1,2-diol-1-carboxylate. 3-Fluorobenzoate + NADH + H+ + Oxygen <=> 5-Fluorocyclohexadiene-cis,cis-1,2-diol-1-carboxylate + NAD+ (R08109, EC 1.14.12.10). Catalysed by benzoate/toluate 1,2-dioxygenase subunit alpha: SCMU_25410; benzoate/toluate 1,2-dioxygenase subunit beta: SCMU_25420; benzoate/toluate 1,2-dioxygenase reductase component: SCMU_25430.
  5-Fluorocyclohexadiene-cis,cis-1,2-diol-1-carboxylate <=> 4-Fluorocatechol. 5-Fluorocyclohexadiene-cis,cis-1,2-diol-1-carboxylate + NAD+ <=> 4-Fluorocatechol + NADH + CO2 + H+ (R08112, EC 1.3.1.25). Catalysed by dihydroxycyclohexadiene carboxylate dehydrogenase: benD.
  4-Fluorocatechol <=> 3-Fluoro-cis,cis-muconate. 4-Fluorocatechol + Oxygen <=> 3-Fluoro-cis,cis-muconate (R08115, EC 1.13.11.1). Catalysed by catechol 1,2-dioxygenase: catA.
  4-Fluoromuconolactone <=> 2-Maleylacetate. 4-Fluoromuconolactone + H2O <=> 2-Maleylacetate + Hydrofluoric acid (R08121, EC 3.1.1.45). Catalysed by carboxymethylenebutenolidase: SCMU_08220.
  4-Fluorobenzoate <=> 4-Fluorocyclohexadiene-cis,cis-1,2-diol-1-carboxylate. 4-Fluorobenzoate + NADH + H+ + Oxygen <=> 4-Fluorocyclohexadiene-cis,cis-1,2-diol-1-carboxylate + NAD+ (R08110, EC 1.14.12.10). Catalysed by benzoate/toluate 1,2-dioxygenase subunit alpha: SCMU_25410; benzoate/toluate 1,2-dioxygenase subunit beta: SCMU_25420; benzoate/toluate 1,2-dioxygenase reductase component: SCMU_25430.
  4-Fluorocyclohexadiene-cis,cis-1,2-diol-1-carboxylate <=> 4-Fluorocatechol. 4-Fluorocyclohexadiene-cis,cis-1,2-diol-1-carboxylate + NAD+ <=> 4-Fluorocatechol + NADH + CO2 + H+ (R08113, EC 1.3.1.25). Catalysed by dihydroxycyclohexadiene carboxylate dehydrogenase: benD.
  1D-chiro-Inositol <=> 1-Keto-D-chiro-inositol. 1D-chiro-Inositol + NAD+ <=> 1-Keto-D-chiro-inositol + NADH + H+ (R09951, EC 1.1.1.369). Catalysed by myo-inositol 2-dehydrogenase / D-chiro-inositol 1-dehydrogenase: iolG_1, iolG_2, SCMU_09560, SCMU_09610.
  Propan-2-ol <=> Acetone. Propan-2-ol + NAD+ <=> Acetone + NADH + H+ (R10703, EC 1.1.1.-). Catalysed by alcohol dehydrogenase: SCMU_03780, adh_2 (SCMU_10740), adh_3 (SCMU_32820).
  (S)-2-Aminobutanoate <=> 2-Oxobutanoate. (S)-2-Aminobutanoate + 2-Oxoglutarate <=> 2-Oxobutanoate + L-Glutamate (R10991, EC 2.6.1.42). Catalysed by branched-chain amino acid aminotransferase: ilvE.
  (R)-Lipoate <=> Enzyme N6-(lipoyl)lysine. ATP + (R)-Lipoate + [Lipoyl-carrier protein]-L-lysine <=> Protein N6-(lipoyl)lysine + AMP + Diphosphate (R11143, EC 6.3.1.20). Catalysed by lipoate---protein ligase: SCMU_20200.
  Isomaltose <=> D-Glucose. Isomaltose + H2O <=> alpha-D-Glucose + D-Glucose (R01718, EC 3.2.1.10). Catalysed by oligo-1,6-glucosidase: agl.
  (R)-Lipoate <=> Lipoylprotein. ATP + (R)-Lipoate + Glycine cleavage system H <=> Lipoylprotein + AMP + Diphosphate (R12433, EC 6.3.1.20). Catalysed by lipoate---protein ligase: SCMU_20200.
  Dihydrolipoate <=> Dihydrolipoyl-AMP. ATP + Dihydrolipoate <=> Dihydrolipoyl-AMP + Diphosphate (R12434). Catalysed by lipoate---protein ligase: SCMU_20200.
  Acyl-[acyl-carrier protein] + Malonyl-[acyl-carrier protein] <=> 3-Oxoacyl-[acyl-carrier protein] + CO2 + Acyl-carrier protein (R02768, EC 2.3.1.179). Catalysed by 3-oxoacyl-[acyl-carrier-protein] synthase II: SCMU_23620, fabF.

## Other genes on the map
  SCMU_22270: plasma-membrane proton-efflux P-type ATPase [K01535; EC 7.1.2.1]
  atpB (SCMU_25240): F-type H+-transporting ATPase subunit a [K02108]
  atpF (SCMU_25220): F-type H+-transporting ATPase subunit b [K02109]
  SCMU_25230: F-type H+-transporting ATPase subunit c [K02110]
  atpA (SCMU_25200): ATP synthase subunit alpha [K02111; EC 7.1.2.2, 7.2.2.1]
  atpD (SCMU_25180): ATP synthase subunit beta [K02112; EC 7.1.2.2, 7.2.2.1]
  atpH (SCMU_25210): F-type H+-transporting ATPase subunit delta [K02113]
  SCMU_25170: F-type H+-transporting ATPase subunit epsilon [K02114]
  atpG (SCMU_25190): F-type H+-transporting ATPase subunit gamma [K02115]
  ctaD1 (SCMU_21260): putative cytochrome c oxidase subunit 1-alpha [K02274; EC 7.1.1.9]
  SCMU_21280: hypothetical protein [K02275; EC 7.1.1.9]
  ctaE (SCMU_21200): putative cytochrome c oxidase subunit 3 [K02276; EC 7.1.1.9]
  nagB_1 (SCMU_10420): glucosamine-6-phosphate deaminase [K02564; EC 3.5.99.6]
  nagB_2 (SCMU_25020): glucosamine-6-phosphate deaminase [K02564; EC 3.5.99.6]
  SCMU_17740: cell division protein FtsI [K03587; EC 3.4.16.4]
  SCMU_37970: (2Fe-2S)-binding protein [K03862; EC 1.14.13.82]
  SCMU_37960: vanillate monooxygenase ferredoxin subunit [K03863]
  SCMU_12240: dehydrogenase [K03885; EC 1.6.5.9]
  SCMU_16690: hypothetical protein [K03885; EC 1.6.5.9]
  SCMU_34360: pyridine nucleotide-disulfide oxidoreductase [K03885; EC 1.6.5.9]
  SCMU_21210: cystathionine beta-lyase [K03889; EC 7.1.1.8]
  SCMU_21220: ubiquinol-cytochrome c reductase [K03890; EC 7.1.1.8]
  SCMU_21230: menaquinol-cytochrome c reductase cytochrome b subunit [K03891; EC 7.1.1.8]
  SCMU_01620: penicillin-binding protein A [K05364]
  SCMU_03050: D-alanyl-D-alanine carboxypeptidase [K07259; EC 3.4.16.4, 3.4.21.-]
  SCMU_29370: hypothetical protein [K07260; EC 3.4.17.14]
  gcvT_2 (SCMU_11410): glycine cleavage system protein T [K15066; EC 2.1.1.341]
  gcvT_3 (SCMU_11420): glycine cleavage system protein T [K15066; EC 2.1.1.341]
  gcvT_4 (SCMU_11450): glycine cleavage system protein T [K15066; EC 2.1.1.341]
  SCMU_03290: thiosulfate dehydrogenase (quinone) large subunit [K16937; EC 1.8.5.2]
  ctaF (SCMU_21250): putative cytochrome c oxidase polypeptide 4 [K27109; EC 7.1.1.9]

This pathway is Metabolic pathways - Sinomonas cyclohexanicum.
KEGG pathway ccyc01100

## Modules complete in this genome
  Valine/isoleucine biosynthesis, pyruvate => valine / 2-oxobutanoate => isoleucine (M00019)
  Serine biosynthesis, glycerate-3P => serine (M00020)
  Cysteine biosynthesis, serine => cysteine (M00021)
  Shikimate pathway, phosphoenolpyruvate + erythrose-4P => chorismate (M00022)
  GABA (gamma-Aminobutyrate) shunt (M00027)
  Tetrahydrofolate biosynthesis, GTP => THF (M00126)
  C10-C20 isoprenoid biosynthesis, bacteria (M00364)
  C10-C20 isoprenoid biosynthesis, archaea (M00365)
  Histidine biosynthesis, PRPP => histidine (M00026)
  Ornithine biosynthesis, glutamate => ornithine (M00028)
  Methionine degradation (M00035)
  De novo purine biosynthesis, PRPP + glutamine => IMP (M00048)
  Adenine ribonucleotide biosynthesis, IMP => ADP,ATP (M00049)
  Guanine ribonucleotide biosynthesis, IMP => GDP,GTP (M00050)
  Pyrimidine ribonucleotide biosynthesis, UMP => UDP/UTP,CDP/CTP (M00052)
  Deoxyribonucleotide biosynthesis, ADP/GDP/CDP/UDP => dATP/dGTP/dCTP/dUTP (M00053)
  beta-Oxidation, acyl-CoA synthesis (M00086)
  Glucuronate degradation, glucuronate => pyruvate + glyceraldehyde-3P (M00061)
  C1-unit interconversion, prokaryotes (M00140)
  Formaldehyde assimilation, ribulose monophosphate pathway (M00345)
  Histidine degradation, histidine => N-formiminoglutamate => glutamate (M00045)
  Succinate dehydrogenase, prokaryotes (M00149)
  Citrate cycle, first carbon oxidation, oxaloacetate => 2-oxoglutarate (M00010)
  Citrate cycle, second carbon oxidation, 2-oxoglutarate => oxaloacetate (M00011)
  Glyoxylate cycle (M00012)
  Glycolysis, core module involving three-carbon compounds (M00002)
  Gluconeogenesis, oxaloacetate => fructose-6P (M00003)
  Pentose phosphate pathway (Pentose phosphate cycle) (M00004)
  PRPP biosynthesis, ribose-5P => PRPP (M00005)
  Pentose phosphate pathway, oxidative phase, glucose-6P => ribulose-5P (M00006)
  Glycolysis (Embden-Meyerhof pathway), glucose => pyruvate (M00001)
  NAD biosynthesis, aspartate => quinolinate => NAD (M00115)
  Pantothenate biosynthesis, valine/L-aspartate => pantothenate (M00119)
  Pentose phosphate pathway, non-oxidative phase, fructose-6P => ribose-5P (M00007)
  Citrate cycle (TCA cycle, Krebs cycle) (M00009)
  Proline biosynthesis, glutamate => proline (M00015)
  Lysine biosynthesis, succinyl-DAP pathway, aspartate => lysine (M00016)
  Threonine biosynthesis, aspartate => homoserine => threonine (M00018)
  Coenzyme A biosynthesis, pantothenate => CoA (M00120)
  C5 isoprenoid biosynthesis, non-mevalonate pathway (M00096)
  Cytochrome bc1 complex respiratory unit (M00151)
  Cytochrome c oxidase, prokaryotes (M00155)
  UDP-Glc biosynthesis, Glc => UDP-Glc (M00549)
  Betaine biosynthesis, choline => betaine (M00555)
  Glycine cleavage system (M00621)
  Galactose degradation, Leloir pathway, galactose => alpha-D-glucose-1P (M00632)
  UDP-Gal biosynthesis, Gal => UDP-Gal (M00554)
  Dissimilatory nitrate reduction, nitrate => ammonia (M00530)
  Benzoate degradation, benzoate => catechol / methylbenzoate => methylcatechol (M00551)
  Isoleucine biosynthesis, threonine => 2-oxobutanoate => isoleucine (M00570)
  F-type ATPase, prokaryotes and chloroplasts (M00157)
  Phosphate acetyltransferase-acetate kinase pathway, acetyl-CoA => acetate (M00579)
  Leucine biosynthesis, 2-oxoisovalerate => 2-oxoisocaproate (M00432)
  CAM (Crassulacean acid metabolism), dark (M00168)
  Pyruvate oxidation, pyruvate => acetyl-CoA (M00307)
  Arginine biosynthesis, ornithine => arginine (M00844)
  Siroheme biosynthesis, glutamyl-tRNA => siroheme (M00846)
  Glycogen degradation, glycogen => glucose-6P (M00855)
  dTDP-L-Rha biosynthesis, Glc-1P => dTDP-L-Rha (M00793)
  Lipoic acid biosynthesis, plants and bacteria, octanoyl-ACP => dihydrolipoyl-E2/H (M00881)
  Betaine degradation, bacteria, betaine => pyruvate (M00975)
  Proline degradation, proline => glutamate (M00970)
  UDP-GlcNAc biosynthesis, prokaryotes, Fru-6P => UDP-GlcNAc (M00909)
  Pyridoxal phosphate biosynthesis, R5P + glyceraldehyde-3P + glutamine => pyridoxal-P (M00916)
  UDP-MurNAc biosynthesis, Fru-6P => UDP-MurNAc (M00995)
  UDP-Galf biosynthesis, UDP-Glc => UDP-Galf (M01004)
  Methylcitrate cycle (M00982)
  GDP-Man biosynthesis, Fru-6P => GDP-Man (M01000)

## Related pathways
  Glycolysis / Gluconeogenesis; Citrate cycle (TCA cycle); Pentose phosphate pathway; Pentose and glucuronate interconversions; Fructose and mannose metabolism; Galactose metabolism; Ascorbate and aldarate metabolism; Fatty acid biosynthesis; Fatty acid degradation; Mycolic acid biosynthesis; Ubiquinone and other terpenoid-quinone biosynthesis; Oxidative phosphorylation; Arginine biosynthesis; Purine metabolism; Pyrimidine metabolism; Alanine, aspartate and glutamate metabolism; Glycine, serine and threonine metabolism; Monobactam biosynthesis; Cysteine and methionine metabolism; Valine, leucine and isoleucine degradation; Valine, leucine and isoleucine biosynthesis; Lysine biosynthesis; Lysine degradation; Arginine and proline metabolism; Carbapenem biosynthesis; Histidine metabolism; Tyrosine metabolism; Phenylalanine metabolism; Chlorocyclohexane and chlorobenzene degradation; Benzoate degradation; Fluorobenzoate degradation; Tryptophan metabolism; Phenylalanine, tyrosine and tryptophan biosynthesis; Novobiocin biosynthesis; beta-Alanine metabolism; Taurine and hypotaurine metabolism; Selenocompound metabolism; Cyanoamino acid metabolism; D-Amino acid metabolism; Glutathione metabolism; Starch and sucrose metabolism; Other glycan degradation; Other types of O-glycan biosynthesis; Mannose type O-glycan biosynthesis; Amino sugar and nucleotide sugar metabolism; Streptomycin biosynthesis; Polyketide sugar unit biosynthesis; Acarbose and validamycin biosynthesis; Biosynthesis of various nucleotide sugars; O-Antigen repeat unit biosynthesis; Exopolysaccharide biosynthesis; Peptidoglycan biosynthesis; Teichoic acid biosynthesis; Glycerolipid metabolism; Inositol phosphate metabolism; Glycerophospholipid metabolism; Sulfoquinovose metabolism; Arabinogalactan biosynthesis - Mycobacterium; alpha-Linolenic acid metabolism; Sphingolipid metabolism; Pyruvate metabolism; Xylene degradation; Toluene degradation; Chloroalkane and chloroalkene degradation; Naphthalene degradation; Aminobenzoate degradation; Glyoxylate and dicarboxylate metabolism; Propanoate metabolism; Styrene degradation; Butanoate metabolism; C5-Branched dibasic acid metabolism; One carbon pool by folate; Methane metabolism; Carbon fixation by Calvin cycle; Other carbon fixation pathways; Thiamine metabolism; Riboflavin metabolism; Vitamin B6 metabolism; Nicotinate and nicotinamide metabolism; Pantothenate and CoA biosynthesis; Biotin metabolism; Lipoic acid metabolism; Folate biosynthesis; Porphyrin metabolism; Terpenoid backbone biosynthesis; Pinene, camphor and geraniol degradation; Nitrogen metabolism; Sulfur metabolism; Caprolactam degradation; Degradation of flavonoids; Steroid degradation; Biosynthesis of various plant secondary metabolites; Biosynthesis of unsaturated fatty acids
